Model Exported from COBRA Toolbox (hongzhonglu/yeast_GEM_multi_omics_analysis): Transport [c, v]
Organism: Saccharomyces cerevisiae S288C
41 reactions and 14 genes.

reaction | equation | compartment | EC | gene rule | PMID
r_1174: glycogen vacuolar 'transport' via autophagy | glycogen (s_0773) → glycogen (s_0774) | cytoplasm | - | - | -
r_1188: L-aspartate transport | H+ (s_0802) + L-asparagine (s_0972) → H+ (s_0794) + L-asparagine (s_0969) | cytoplasm | - | AVT3 [YKL146W] or AVT4 [YNL101W] | -
r_1193: L-cystine transport | H+ (s_0802) + L-cystine (s_0985) → H+ (s_0794) + L-cystine (s_0984) | cytoplasm | - | ERS1 [YCR075C] | -
r_1198: L-glutamine transport | H+ (s_0802) + L-glutamine (s_1002) → H+ (s_0794) + L-glutamine (s_0999) | cytoplasm | - | AVT3 [YKL146W] or AVT4 [YNL101W] | -
r_1200: L-histidine transport, vacuolar | H+ (s_0802) + L-histidine (s_1006) → H+ (s_0794) + L-histidine (s_1009) | cytoplasm | - | YPQ1 [YOL092W] or VBA2 [YBR293W] or VBA3 [YCL069W] or VBA1 [YMR088C] | -
r_1202: L-isoleucine transport | L-isoleucine (s_1019) ⇌ L-isoleucine (s_1016) | cytoplasm | - | ATG22 [YCL038C] | -
r_1204: L-isoleucine transport | H+ (s_0802) + L-isoleucine (s_1019) → H+ (s_0794) + L-isoleucine (s_1016) | cytoplasm | - | AVT3 [YKL146W] or AVT4 [YNL101W] | -
r_1208: L-leucine transport, vacuoluar | L-leucine (s_1024) ⇌ L-leucine (s_1021) | cytoplasm | - | ATG22 [YCL038C] | -
r_1210: L-leucine transport, vacuoluar | H+ (s_0802) + L-leucine (s_1024) → H+ (s_0794) + L-leucine (s_1021) | cytoplasm | - | AVT3 [YKL146W] or AVT4 [YNL101W] | -
r_1212: L-lysine transport | H+ (s_0802) + L-lysine (s_1025) → H+ (s_0794) + L-lysine (s_1028) | cytoplasm | - | YPQ1 [YOL092W] or VBA2 [YBR293W] or VBA3 [YCL069W] or VBA1 [YMR088C] | -
r_1220: L-tyrosine transport | L-tyrosine (s_1055) ⇌ L-tyrosine (s_1051) | cytoplasm | - | ATG22 [YCL038C] | -
r_1222: L-tyrosine transport | H+ (s_0802) + L-tyrosine (s_1055) → H+ (s_0794) + L-tyrosine (s_1051) | cytoplasm | - | AVT3 [YKL146W] or AVT4 [YNL101W] | -
r_1252: putrescine transport | H+ (s_0802) + putrescine (s_1389) ⇌ H+ (s_0794) + putrescine (s_1391) | cytoplasm | - | TPO1 [YLL028W] or TPO4 [YOR273C] | -
r_1261: spermidine transport | H+ (s_0802) + spermidine (s_1439) ⇌ H+ (s_0794) + spermidine (s_1441) | cytoplasm | - | TPO1 [YLL028W] or TPO4 [YOR273C] | -
r_1263: spermine transport | H+ (s_0802) + spermine (s_1442) ⇌ H+ (s_0794) + spermine (s_1444) | cytoplasm | - | TPO2 [YGR138C] or TPO1 [YLL028W] or TPO4 [YOR273C] or TPO3 [YPR156C] | -
r_1805: glucose transport, vacuolar | D-glucose (s_0563) ⇌ D-glucose (s_0566) | cytoplasm | - | VVS1 [YBR241C] | -
r_1831: H+ diffusion | H+ (s_0794) ⇌ H+ (s_0802) | cytoplasm | - | - | -
r_2008: phosphate transport | phosphate (s_1322) ⇌ phosphate (s_1329) | cytoplasm | - | PHO91 [YNR013C] | -
r_2080: trehalose vacuolar transport | trehalose (s_1520) ⇌ trehalose (s_1522) | cytoplasm | - | - | -
r_2099: water diffusion | H2O (s_0803) ⇌ H2O (s_0810) | cytoplasm | - | - | -
r_4168: Probable metabolite transport protein YBR241C | D-fructose (s_0553) ⇌ D-fructose (s_3779) | cytoplasm | - | VVS1 [YBR241C] | -
r_4169: Probable metabolite transport protein YBR241C | D-galactose (s_0558) ⇌ D-galactose (s_3780) | cytoplasm | - | VVS1 [YBR241C] | -
r_4399: L-alanyl-L-glutamate transport in via proton symport | H+ (s_0794) + Ala-Glu (s_4038) ⇌ H+ (s_0802) + Ala-Glu (s_4039) | cytoplasm | - | - | -
r_4401: Ala-Thr transport via proton symport | H+ (s_0794) + Ala-Thr (s_4041) ⇌ H+ (s_0802) + Ala-Thr (s_4042) | cytoplasm | - | - | -
r_4423: Gly-Met transport via proton symport | H+ (s_0794) + Gly-Met (s_4086) ⇌ H+ (s_0802) + Gly-Met (s_4087) | cytoplasm | - | - | -
r_4425: Gly-Gln transport via proton symport | H+ (s_0794) + Gly-Gln (s_4057) ⇌ H+ (s_0802) + Gly-Gln (s_4058) | cytoplasm | - | - | -
r_4426: Ala-Gln transport via proton symport | H+ (s_0794) + Ala-Gln (s_4035) ⇌ H+ (s_0802) + Ala-Gln (s_4036) | cytoplasm | - | - | -
r_4430: Ala-His transport via proton symport | H+ (s_0794) + Ala-His (s_4051) ⇌ H+ (s_0802) + Ala-His (s_4052) | cytoplasm | - | - | -
r_4431: ala-L-asp-L transport via proton symport | H+ (s_0794) + Ala-Asp (s_4120) ⇌ H+ (s_0802) + Ala-Asp (s_4121) | cytoplasm | - | - | -
r_4438: Gly-Glu transport via proton symport (cytosol to vacuole) | H+ (s_0794) + Gly-Glu (s_4060) ⇌ H+ (s_0802) + Gly-Glu (s_4061) | cytoplasm | - | - | -
r_4440: L-methionine transport, vacuoluar | L-methionine (s_1029) ⇌ L-methionine (s_3758) | cytoplasm | - | - | -
r_4441: L-threonine transport, vacuoluar | L-threonine (s_1045) ⇌ L-threonine (s_4043) | cytoplasm | - | - | -
r_4449: Met-Ala transport via proton symport (cytosol to vacuole) | H+ (s_0794) + Met-Ala (s_4144) ⇌ H+ (s_0802) + Met-Ala (s_3757) | cytoplasm | - | - | -
r_4472: Ala-Leu transport via proton symport (cytosol to vacuole) | H+ (s_0794) + Ala-Leu (s_4169) ⇌ H+ (s_0802) + Ala-Leu (s_3840) | cytoplasm | - | - | -
r_4474: L-alanylglycine transport via proton antiport | H+ (s_0794) + Ala-Gly (s_4171) ⇌ H+ (s_0802) + Ala-Gly (s_3838) | cytoplasm | - | - | -
r_4479: Gly-Asn transport via proton symport | H+ (s_0794) + Gly-Asn (s_4054) ⇌ H+ (s_0802) + Gly-Asn (s_4055) | cytoplasm | - | - | -
r_4482: L-alanine transport in via proton symport | H+ (s_0794) + L-alanine (s_0955) ⇌ H+ (s_0802) + L-alanine (s_3759) | cytoplasm | - | - | -
r_4483: Glycine transport (vacuole) | H+ (s_0794) + L-glycine (s_1003) ⇌ H+ (s_0802) + L-glycine (s_3839) | cytoplasm | - | - | -
r_4619: ATP transport | ATP (s_0434) + ADP (s_3883) ⇌ ADP (s_0394) + ATP (s_3881) | cytoplasm | - | - | -
r_4620: D-mannose 6-phosphate transport | D-mannose 6-phosphate (s_0574) ⇌ D-mannose 6-phosphate (s_3898) | cytoplasm | - | - | -
r_4744: polyphosphate transport, v-c | H+ (s_0802) + polyphosphate (s_4290) ⇌ H+ (s_0794) + polyphosphate (s_4018) | cytoplasm | - | - | -

Genes: AVT3, AVT4, ERS1, YPQ1, VBA2, VBA3, VBA1, ATG22, TPO1, TPO4, TPO2, TPO3, VVS1, PHO91